Glycerophospholipid metabolism in Streptococcus sobrinus TCI 16 (part 1 of 2)
Subsystem of AGORA2 Streptococcus sobrinus TCI 16, a genome-scale metabolic model of Streptococcus sobrinus TCI 16, version 2.01. It holds 162 reactions and 15 genes.

- 14-methyl-hexa-decanoyl-ACP + CoA <=> acyl carrier protein + fa12coa,Anteiso-C17:0 CoA Anteisoheptadecanoyl-CoA in the cytosol. 14-methyl-hexa-decanoyl-ACP[acyl-carrier-protein] transferase (EC 2.3.1.180), encoded by IYY_RS0100115.
- 2-methylbutanoyl-CoA(4-) + acyl carrier protein <=> 2-methylbutanoyl-ACP,2-methylbutyryl-ACP + CoA in the cytosol. 2-methylbutanoyl-CoA[acyl-carrier-protein] transferase (EC 2.3.1.180), encoded by IYY_RS0100115.
- 12-methyl-tetra-decanoyl-ACP + CoA <=> acyl carrier protein + fa4coa,Anteiso-C15:0 CoA Anteisopentadecanoyl-CoA in the cytosol. 12-methyl-tetra-decanoyl-ACP[acyl-carrier-protein] transferase (EC 2.3.1.180), encoded by IYY_RS0100115.
- acyl carrier protein + isobutyryl-CoA(4-) <=> 2-methylpropionyl-ACP,isobutyryl-ACP + CoA in the cytosol. 2-methylpropionyl-CoA[acyl-carrier-protein] transferase (EC 2.3.1.180), encoded by IYY_RS0100115.
- 14-methyl-pentadecanoyl-ACP + CoA <=> acyl carrier protein + fa6coa,Iso-C16:0 CoA Isohexadecanoyl-CoA in the cytosol. 14-methyl-pentadecanoyl-ACP[acyl-carrier-protein] transferase (EC 2.3.1.180), encoded by IYY_RS0100115.
- 15-methyl-hexa-decanoyl-ACP + CoA <=> acyl carrier protein + fa11coa, Iso-C17:0 CoA Isoheptadecanoyl-CoA in the cytosol. 15-methyl-hexa-decanoyl-ACP[acyl-carrier-protein] transferase (EC 2.3.1.180), encoded by IYY_RS0100115.
- 13-methyl-tetra-decanoyl-ACP + CoA <=> acyl carrier protein + fa3coa,Iso-C15:0 CoA Isopentadecanoyl-CoA in the cytosol. 13-methyl-tetra-decanoyl-ACP[acyl-carrier-protein] transferase (EC 2.3.1.180), encoded by IYY_RS0100115.
- 12-methyl-tridecanoyl-ACP + CoA <=> acyl carrier protein + fa1coa,Iso-C14:0 CoA Isotetradecanoyl-CoA in the cytosol. 12-methyl-tridecanoyl-ACP[acyl-carrier-protein] transferase (EC 2.3.1.180), encoded by IYY_RS0100115.
- acyl carrier protein + Isovaleryl-CoA <=> 3-methylbutanoyl-ACP,isovaleryl-ACP + CoA in the cytosol. 3-methylbutanoyl-CoA[acyl-carrier-protein] transferase (EC 2.3.1.180), encoded by IYY_RS0100115.
- CoA + Palmitoyl-ACP (n-C16:0ACP) <=> acyl carrier protein + Palmitoyl-CoA (n-C16:0CoA) in the cytosol. hexadecanoyl-ACP[acyl-carrier-protein] transferase (EC 2.3.1.180), encoded by IYY_RS0100115.
- CoA + Octadecanoyl-ACP (n-C18:0ACP) <=> acyl carrier protein + Stearoyl-CoA (n-C18:0CoA) in the cytosol. stearyl-ACP[acyl-carrier-protein] transferase (EC 2.3.1.180), encoded by IYY_RS0100115.
- CoA + Myristoyl-ACP (n-C14:0ACP) <=> acyl carrier protein + Tetradecanoyl-CoA (n-C14:0CoA) in the cytosol. tetradecanoyl-ACP[acyl-carrier-protein] transferase (EC 2.3.1.180), encoded by IYY_RS0100115.
- 1-tetradecanoyl-sn-glycerol 3-phosphate + Tetradecanoyl-CoA (n-C14:0CoA) => CoA + 1,2-ditetradecanoyl-sn-glycerol 3-phosphate in the cytosol. myristoyl-1-acylglycerol-3-phosphate O-acyltransferase (EC 2.3.1.51), encoded by IYY_RS0106885.
- CTP + H+ + 1,2-ditetradecanoyl-sn-glycerol 3-phosphate => CDP-1,2-ditetradecanoylglycerol + Diphosphate in the cytosol. CDP-diacylglycerol synthetase (n-C14:0) (EC 2.7.7.41), encoded by IYY_RS0100875.
- CDP-1,2-ditetradecanoylglycerol + Glycerol 3-phosphate => CMP + H+ + Phosphatidylglycerophosphate (ditetradecanoyl, n-C14:0) in the cytosol. Phosphatidylglycerol synthase (n-C14:0) (EC 2.7.8.5), encoded by IYY_RS0111465.
- H2O + Phosphatidylglycerophosphate (ditetradecanoyl, n-C14:0) => Phosphatidylglycerol (ditetradecanoyl, n-C14:0) + phosphate in the cytosol. phosphatidylglycerol phosphate phosphatase (n-C14:0) (EC 3.1.3.27), encoded by IYY_RS0104365.
- 2 Phosphatidylglycerol (ditetradecanoyl, n-C14:0) <=> cardiolipin (tetratetradecanoyl, n-C14:0) + Glycerol in the cytosol. myristoyl-cardiolipin synthase (EC 2.7.8.-), encoded by IYY_RS0100965.
- 2 Phosphatidylglycerol (dihexadecanoyl, n-C16:0) <=> cardiolipin (tetrahexadecanoyl, n-C16:0) + Glycerol in the cytosol. palmitoyl-cardiolipin synthase (EC 2.7.8.-), encoded by IYY_RS0100965.
- 2 Phosphatidylglycerol (dioctadecanoyl, n-C18:0) <=> cardiolipin (tetraoctadecanoyl, n-C18:0) + Glycerol in the cytosol. stearoyl-cardiolipin synthase (EC 2.7.8.-), encoded by IYY_RS0100965.
- 2 Phosphatidylglycerol (12-methyl-tetradecanoyl, anteiso-C15) <=> cardiolipin (12-methyl-tetradecanoyl, anteiso-C15) + Glycerol in the cytosol. anteisopentadecanoyl-cardiolipin synthase (EC 2.7.8.-), encoded by IYY_RS0100965.
- 2 Phosphatidylglycerol (14-methyl-hexadecanoyl, anteiso-C17) <=> cardiolipin (14-methyl-hexadecanoyl, anteiso-C17) + Glycerol in the cytosol. anteisoheptadecanoyl-cardiolipin synthase (EC 2.7.8.-), encoded by IYY_RS0100965.
- 2 Phosphatidylglycerol (12-methyltridecanoyl, iso-C14) <=> cardiolipin (12-methyl-tridecanoyl, iso-C14) + Glycerol in the cytosol. isotetradecanoyl-cardiolipin synthase (EC 2.7.8.-), encoded by IYY_RS0100965.
- 2 Phosphatidylglycerol (13-methyltetradecanoyl, iso-C15) <=> cardiolipin (13-methyl-tetradecanoyl, iso-C15) + Glycerol in the cytosol. isopentadecanoyl-cardiolipin synthase (EC 2.7.8.-), encoded by IYY_RS0100965.
- 2 Phosphatidylglycerol (14-methylpentadecanoyl, iso-C16) <=> cardiolipin (14-methyl-pentadecanoyl, iso-C16) + Glycerol in the cytosol. isohexadecanoyl-cardiolipin synthase (EC 2.7.8.-), encoded by IYY_RS0100965.
- 2 Phosphatidylglycerol (15-methyl-hexadecanoyl, iso-C17) <=> cardiolipin (15-methyl-hexadecanoyl, iso-C17) + Glycerol in the cytosol. isoheptadecanoyl-cardiolipin synthase (EC 2.7.8.-), encoded by IYY_RS0100965.
- Glycerol + NAD+ => glycerone + H+ + NADH in the cytosol. Glycerol dehydrogenase (EC 1.1.1.6), encoded by IYY_RS0107630 or IYY_RS0103515.
- 1-octadecanoyl-sn-glycerol 3-phosphate + Stearoyl-CoA (n-C18:0CoA) => CoA + 1,2-dioctadecanoyl-sn-glycerol 3-phosphate in the cytosol. stearoyl-1-acylglycerol-3-phosphate O-acyltransferase (EC 2.3.1.51), encoded by IYY_RS0106885.
- CTP + H+ + 1,2-dioctadecanoyl-sn-glycerol 3-phosphate => CDP-1,2-dioctadecanoylglycerol + Diphosphate in the cytosol. CDP-diacylglycerol synthetase (n-C18:0) (EC 2.7.7.41), encoded by IYY_RS0100875.
- CDP-1,2-dioctadecanoylglycerol + Glycerol 3-phosphate => CMP + H+ + Phosphatidylglycerophosphate (dioctadecanoyl, n-C18:0) in the cytosol. Phosphatidylglycerol synthase (n-C18:0) (EC 2.7.8.5), encoded by IYY_RS0111465.
- H2O + Phosphatidylglycerophosphate (dioctadecanoyl, n-C18:0) => Phosphatidylglycerol (dioctadecanoyl, n-C18:0) + phosphate in the cytosol. phosphatidylglycerol phosphate phosphatase (n-C18:0) (EC 3.1.3.27), encoded by IYY_RS0104365.
- CDP-1,2-dioctadecanoylglycerol + L-serine => CMP + H+ + phosphatidylserine (dioctadecanoyl, n-C18:0) in the cytosol. Phosphatidylserine syntase (n-C18:0) (EC 2.7.8.8), no gene assigned.
- H+ + phosphatidylserine (dioctadecanoyl, n-C18:0) => CO2 + phosphatidylethanolamine (dioctadecanoyl, n-C18:0) in the cytosol. Phosphatidylserine decarboxylase (n-C18:0) (EC 4.1.1.65), no gene assigned.
- 1-hexadecanoyl-sn-glycerol 3-phosphate + Palmitoyl-CoA (n-C16:0CoA) => CoA + 1,2-dihexadecanoyl-sn-glycerol 3-phosphate in the cytosol. palmitoyl-1-acylglycerol-3-phosphate O-acyltransferase (EC 2.3.1.51), encoded by IYY_RS0106885.
- CTP + H+ + 1,2-dihexadecanoyl-sn-glycerol 3-phosphate => CDP-1,2-dihexadecanoylglycerol + Diphosphate in the cytosol. CDP-diacylglycerol synthetase (n-C16:0) (EC 2.7.7.41), encoded by IYY_RS0100875.
- CDP-1,2-dihexadecanoylglycerol + Glycerol 3-phosphate => CMP + H+ + Phosphatidylglycerophosphate (dihexadecanoyl, n-C16:0) in the cytosol. Phosphatidylglycerol synthase (n-C16:0) (EC 2.7.8.5), encoded by IYY_RS0111465.
- H2O + Phosphatidylglycerophosphate (dihexadecanoyl, n-C16:0) => Phosphatidylglycerol (dihexadecanoyl, n-C16:0) + phosphate in the cytosol. phosphatidylglycerol phosphate phosphatase (n-C16:0) (EC 3.1.3.27), encoded by IYY_RS0104365.
- 1-isotetradecanoyl-sn-glycerol 3-phosphate (12-methyl-tridecanoyl, iso-C14) + fa1coa,Iso-C14:0 CoA Isotetradecanoyl-CoA => CoA + H+ + 1,2-diisotetradecanoyl-sn-glycerol 3-phosphate (12-methyl-tridecanoyl, iso-C14) in the cytosol. isotetradecanoyl-1-acylglycerol-3-phosphate O-acyltransferase (EC 2.3.1.51), encoded by IYY_RS0106885.
- CTP + H+ + 1,2-diisotetradecanoyl-sn-glycerol 3-phosphate (12-methyl-tridecanoyl, iso-C14) => CDP-1,2-diisotetradecanoylglycerol (12-methyl-tridecanoyl, iso-C14) + Diphosphate in the cytosol. isotetradecanoyl-phosphatidate cytidylyltransferase (EC 2.7.7.41), encoded by IYY_RS0100875.
- CDP-1,2-diisotetradecanoylglycerol (12-methyl-tridecanoyl, iso-C14) + Glycerol 3-phosphate => CMP + H+ + Phosphatidylglycerophosphate (12-methyltridecanoyl, iso-C14) in the cytosol. isotetradecanoyl-CDPdiacylglycerolsn-glycerol-3-phosphate 3-phosphatidyltransferase (EC 2.7.8.5), encoded by IYY_RS0111465.
- H2O + Phosphatidylglycerophosphate (12-methyltridecanoyl, iso-C14) => Phosphatidylglycerol (12-methyltridecanoyl, iso-C14) + phosphate in the cytosol. isotetradecanoyl-Phosphatidylglycerophosphate phosphohydrolase (EC 3.1.3.27), encoded by IYY_RS0104365.
- Glycerol 3-phosphate + H+ + fa1coa,Iso-C14:0 CoA Isotetradecanoyl-CoA => 1-isotetradecanoyl-sn-glycerol 3-phosphate (12-methyl-tridecanoyl, iso-C14) + CoA in the cytosol. isotetradecanoyl-glycerol-3-phosphate O-acyltransferase (EC 2.3.1.15), encoded by IYY_RS0109240 and IYY_RS0101560.
- 1-isopentadecanoyl-sn-glycerol 3-phosphate (13-methyl-tetradecanoyl, iso-C15) + fa3coa,Iso-C15:0 CoA Isopentadecanoyl-CoA => CoA + H+ + 1,2-diisopentadecanoyl-sn-glycerol 3-phosphate (13-methyl-tetradecanoyl, iso-C15) in the cytosol. isopentadecanoyl-1-acylglycerol-3-phosphate O-acyltransferase (EC 2.3.1.51), encoded by IYY_RS0106885.
- CTP + H+ + 1,2-diisopentadecanoyl-sn-glycerol 3-phosphate (13-methyl-tetradecanoyl, iso-C15) => CDP-1,2-diisopentadecanoylglycerol (13-methyl-tetradecanoyl, iso-C15) + Diphosphate in the cytosol. isopentadecanoyl-phosphatidate cytidylyltransferase (EC 2.7.7.41), encoded by IYY_RS0100875.
- CDP-1,2-diisopentadecanoylglycerol (13-methyl-tetradecanoyl, iso-C15) + Glycerol 3-phosphate => CMP + H+ + Phosphatidylglycerophosphate (13-methyltetradecanoyl, iso-C15) in the cytosol. isopentadecanoyl-CDPdiacylglycerolsn-glycerol-3-phosphate 3-phosphatidyltransferase (EC 2.7.8.5), encoded by IYY_RS0111465.
- H2O + Phosphatidylglycerophosphate (13-methyltetradecanoyl, iso-C15) => Phosphatidylglycerol (13-methyltetradecanoyl, iso-C15) + phosphate in the cytosol. isopentadecanoyl-Phosphatidylglycerophosphate phosphohydrolase (EC 3.1.3.27), encoded by IYY_RS0104365.
- Glycerol 3-phosphate + H+ + fa3coa,Iso-C15:0 CoA Isopentadecanoyl-CoA => 1-isopentadecanoyl-sn-glycerol 3-phosphate (13-methyl-tetradecanoyl, iso-C15) + CoA in the cytosol. isopentadecanoyl-glycerol-3-phosphate O-acyltransferase (EC 2.3.1.15), encoded by IYY_RS0109240 and IYY_RS0101560.
- 1-isoheptadecanoyl-sn-glycerol 3-phosphate (15-methyl-hexadecanoyl, iso-C17) + fa11coa, Iso-C17:0 CoA Isoheptadecanoyl-CoA => CoA + 1,2-diisoheptadecanoyl-sn-glycerol 3-phosphate (15-methyl-hexadecanoyl, iso-C17) in the cytosol. isoheptadecanoyl-1-acylglycerol-3-phosphate O-acyltransferase (EC 2.3.1.51), encoded by IYY_RS0106885.
- CTP + H+ + 1,2-diisoheptadecanoyl-sn-glycerol 3-phosphate (15-methyl-hexadecanoyl, iso-C17) => CDP-1,2-diisoheptadecanoylglycerol (15-methyl-hexadecanoyl, iso-C17) + Diphosphate in the cytosol. isoheptadecanoyl-phosphatidate cytidylyltransferase (EC 2.7.7.41), encoded by IYY_RS0100875.
- CDP-1,2-diisoheptadecanoylglycerol (15-methyl-hexadecanoyl, iso-C17) + Glycerol 3-phosphate => CMP + H+ + Phosphatidylglycerophosphate (15-methyl-hexadecanoyl, iso-C17) in the cytosol. isoheptadecanoyl-CDPdiacylglycerolsn-glycerol-3-phosphate 3-phosphatidyltransferase (EC 2.7.8.5), encoded by IYY_RS0111465.
- H2O + Phosphatidylglycerophosphate (15-methyl-hexadecanoyl, iso-C17) => Phosphatidylglycerol (15-methyl-hexadecanoyl, iso-C17) + phosphate in the cytosol. isoheptadecanoyl-Phosphatidylglycerophosphate phosphohydrolase (EC 3.1.3.27), encoded by IYY_RS0104365.
- CDP-1,2-diisoheptadecanoylglycerol (15-methyl-hexadecanoyl, iso-C17) + L-serine => CMP + H+ + Phosphatidylserine (15-methyl-hexadecanoyl, iso-C17) in the cytosol. isoheptadecanoyl-CDPdiacylglycerol-serine O-phosphatidyltransferase (EC 2.7.8.8), no gene assigned.
- H+ + Phosphatidylserine (15-methyl-hexadecanoyl, iso-C17) => CO2 + Phosphatidylethanolamine (15-methyl-hexadecanoyl, iso-C17) in the cytosol. isoheptadecanoyl-phosphatidylserine decarboxylase (EC 4.1.1.65), no gene assigned.
- H2O + 1,2-diisoheptadecanoyl-sn-glycerol 3-phosphate (15-methyl-hexadecanoyl, iso-C17) => 1,2-Diisoheptadecanoyl-sn-glycerol + phosphate in the cytosol. isoheptadecanoyl-phosphatidic acid phosphatase (EC 3.1.3.4), no gene assigned.
- 1,2-Diisoheptadecanoyl-sn-glycerol + ATP => ADP + H+ + 1,2-diisoheptadecanoyl-sn-glycerol 3-phosphate (15-methyl-hexadecanoyl, iso-C17) in the cytosol. isoheptadecanoyl-Diacylglycerol kinase (EC 2.7.1.107), encoded by IYY_RS0102860.
- Glycerol 3-phosphate + fa11coa, Iso-C17:0 CoA Isoheptadecanoyl-CoA => 1-isoheptadecanoyl-sn-glycerol 3-phosphate (15-methyl-hexadecanoyl, iso-C17) + CoA in the cytosol. isoheptadecanoyl-glycerol-3-phosphate O-acyltransferase (EC 2.3.1.15), encoded by IYY_RS0101560 and IYY_RS0109240.
- 1-isohexadecanoyl-sn-glycerol 3-phosphate (14-methyl-pentadecanoyl, iso-C16) + fa6coa,Iso-C16:0 CoA Isohexadecanoyl-CoA => CoA + H+ + 1,2-diisohexadecanoyl-sn-glycerol 3-phosphate (14-methyl-pentadecanoyl, iso-C16) in the cytosol. isohexadecanoyl-1-acylglycerol-3-phosphate O-acyltransferase (EC 2.3.1.51), encoded by IYY_RS0106885.
- CTP + H+ + 1,2-diisohexadecanoyl-sn-glycerol 3-phosphate (14-methyl-pentadecanoyl, iso-C16) => CDP-1,2-diisohexadecanoylglycerol (14-methyl-pentadecanoyl, iso-C16) + Diphosphate in the cytosol. isohexadecanoyl-phosphatidate cytidylyltransferase (EC 2.7.7.41), encoded by IYY_RS0100875.
- CDP-1,2-diisohexadecanoylglycerol (14-methyl-pentadecanoyl, iso-C16) + Glycerol 3-phosphate => CMP + H+ + Phosphatidylglycerophosphate (14-methylpentadecanoyl, iso-C16) in the cytosol. isohexadecanoyl-CDPdiacylglycerolsn-glycerol-3-phosphate 3-phosphatidyltransferase (EC 2.7.8.5), encoded by IYY_RS0111465.
- H2O + Phosphatidylglycerophosphate (14-methylpentadecanoyl, iso-C16) => Phosphatidylglycerol (14-methylpentadecanoyl, iso-C16) + phosphate in the cytosol. isohexadecanoyl-Phosphatidylglycerophosphate phosphohydrolase (EC 3.1.3.27), encoded by IYY_RS0104365.
- Glycerol 3-phosphate + H+ + fa6coa,Iso-C16:0 CoA Isohexadecanoyl-CoA => 1-isohexadecanoyl-sn-glycerol 3-phosphate (14-methyl-pentadecanoyl, iso-C16) + CoA in the cytosol. isohexadecanoyl-glycerol-3-phosphate O-acyltransferase (EC 2.3.1.15), encoded by IYY_RS0109240 and IYY_RS0101560.
- 1-anteisopentadecanoyl-sn-glycerol 3-phosphate (12-methyl-tetradecanoyl, anteiso-C15) + fa4coa,Anteiso-C15:0 CoA Anteisopentadecanoyl-CoA => CoA + H+ + 1,2-dianteisopentadecanoyl-sn-glycerol 3-phosphate (12-methyl-tetradecanoyl, anteiso-C15) in the cytosol. anteisopentadecanoyl-1-acylglycerol-3-phosphate O-acyltransferase (EC 2.3.1.51), encoded by IYY_RS0106885.
- CTP + H+ + 1,2-dianteisopentadecanoyl-sn-glycerol 3-phosphate (12-methyl-tetradecanoyl, anteiso-C15) => CDP-1,2-dianteisopentadecanoylglycerol (12-methyl-tetradecanoyl, anteiso-C15) + Diphosphate in the cytosol. anteisopentadecanoyl-phosphatidate cytidylyltransferase (EC 2.7.7.41), encoded by IYY_RS0100875.
- CDP-1,2-dianteisopentadecanoylglycerol (12-methyl-tetradecanoyl, anteiso-C15) + Glycerol 3-phosphate => CMP + H+ + Phosphatidylglycerophosphate (12-methyl-tetradecanoyl, anteiso-C15) in the cytosol. anteisopentadecanoyl-CDPdiacylglycerolsn-glycerol-3-phosphate 3-phosphatidyltransferase (EC 2.7.8.5), encoded by IYY_RS0111465.
- H2O + Phosphatidylglycerophosphate (12-methyl-tetradecanoyl, anteiso-C15) => Phosphatidylglycerol (12-methyl-tetradecanoyl, anteiso-C15) + phosphate in the cytosol. anteisopentadecanoyl-Phosphatidylglycerophosphate phosphohydrolase (EC 3.1.3.27), encoded by IYY_RS0104365.
- fa4coa,Anteiso-C15:0 CoA Anteisopentadecanoyl-CoA + Glycerol 3-phosphate + H+ => 1-anteisopentadecanoyl-sn-glycerol 3-phosphate (12-methyl-tetradecanoyl, anteiso-C15) + CoA in the cytosol. anteisopentadecanoyl-glycerol-3-phosphate O-acyltransferase (EC 2.3.1.15), encoded by IYY_RS0101560 and IYY_RS0109240.
- 1-anteisoheptadecanoyl-sn-glycerol 3-phosphate (14-methyl-hexadecanoyl, anteiso-C17) + fa12coa,Anteiso-C17:0 CoA Anteisoheptadecanoyl-CoA => CoA + 1,2-dianteisoheptadecanoyl-sn-glycerol 3-phosphate (14-methyl-hexadecanoyl, anteiso-C17) in the cytosol. anteisoheptadecanoyl-1-acylglycerol-3-phosphate O-acyltransferase (EC 2.3.1.51), encoded by IYY_RS0106885.
- CTP + H+ + 1,2-dianteisoheptadecanoyl-sn-glycerol 3-phosphate (14-methyl-hexadecanoyl, anteiso-C17) => CDP-1,2-dianteisoheptadecanoylglycerol (14-methyl-hexadecanoyl, anteiso-C17) + Diphosphate in the cytosol. anteisoheptadecanoyl-phosphatidate cytidylyltransferase (EC 2.7.7.41), encoded by IYY_RS0100875.
- CDP-1,2-dianteisoheptadecanoylglycerol (14-methyl-hexadecanoyl, anteiso-C17) + Glycerol 3-phosphate => CMP + H+ + Phosphatidylglycerophosphate (14-methyl-hexadecanoyl, anteiso-C17) in the cytosol. anteisoheptadecanoyl-CDPdiacylglycerolsn-glycerol-3-phosphate 3-phosphatidyltransferase (EC 2.7.8.5), encoded by IYY_RS0111465.
- H2O + Phosphatidylglycerophosphate (14-methyl-hexadecanoyl, anteiso-C17) => Phosphatidylglycerol (14-methyl-hexadecanoyl, anteiso-C17) + phosphate in the cytosol. anteisoheptadecanoyl-Phosphatidylglycerophosphate phosphohydrolase (EC 3.1.3.27), encoded by IYY_RS0104365.
- CDP-1,2-dianteisoheptadecanoylglycerol (14-methyl-hexadecanoyl, anteiso-C17) + L-serine => CMP + H+ + Phosphatidylserine (14-methyl-hexadecanoyl, anteiso-C17) in the cytosol. anteisoheptadecanoyl-CDPdiacylglycerol-serine O-phosphatidyltransferase (EC 2.7.8.8), no gene assigned.
- H+ + Phosphatidylserine (14-methyl-hexadecanoyl, anteiso-C17) => CO2 + Phosphatidylethanolamine (14-methyl-hexadecanoyl, anteiso-C17) in the cytosol. anteisoheptadecanoyl-phosphatidylserine decarboxylase (EC 4.1.1.65), no gene assigned.
- H2O + 1,2-dianteisoheptadecanoyl-sn-glycerol 3-phosphate (14-methyl-hexadecanoyl, anteiso-C17) => 1,2-Dianteisoheptadecanoyl-sn-glycerol + phosphate in the cytosol. anteisoheptadecanoyl-phosphatidic acid phosphatase (EC 3.1.3.4), no gene assigned.
- 1,2-Dianteisoheptadecanoyl-sn-glycerol + UDPglucose <=> H+ + Monoglucosyl-1,2 dianteisoheptadecanoylglycerol + UDP in the cytosol. anteisoheptadecanoyl-UDP-glucosyltransferase (monoglucosyl), no gene assigned.
- Monoglucosyl-1,2 dianteisoheptadecanoylglycerol + UDPglucose <=> Diglucosyl-1,2 dianteisoheptadecanoylglycerol + H+ + UDP in the cytosol. anteisoheptadecanoyl-UDP-glucosyltransferase (diglucosyl), no gene assigned.
- 1,2-Dianteisoheptadecanoyl-sn-glycerol + ATP => ADP + H+ + 1,2-dianteisoheptadecanoyl-sn-glycerol 3-phosphate (14-methyl-hexadecanoyl, anteiso-C17) in the cytosol. anteisoheptadecanoyl-Diacylglycerol kinase (EC 2.7.1.107), encoded by IYY_RS0102860.
- fa12coa,Anteiso-C17:0 CoA Anteisoheptadecanoyl-CoA + Glycerol 3-phosphate => 1-anteisoheptadecanoyl-sn-glycerol 3-phosphate (14-methyl-hexadecanoyl, anteiso-C17) + CoA in the cytosol. anteisoheptadecanoyl-glycerol-3-phosphate O-acyltransferase (EC 2.3.1.15), encoded by IYY_RS0101560 and IYY_RS0109240.
- Acetyl-CoA + H2O + 2,3,4,5-Tetrahydrodipicolinate <=> N Acetyl L 2 amino 6 oxopimelate + CoA in the cytosol. apolipoprotein N acyl transferase (EC 2.3.1.-), encoded by IYY_RS0104065.
- 1,2-Diacyl-sn-glycerol (didodecanoyl, n-C12:0) + ATP => ADP + H+ + 1,2-didodecanoyl-sn-glycerol 3-phosphate in the cytosol. diacylglycerol kinase (n-C12:0) (EC 2.7.1.107), encoded by IYY_RS0102860.